Citrate cycle (TCA cycle) in Corynebacterium stationis
Subsystem of KBase model GCF_001941345.1, a genome-scale metabolic model of Corynebacterium stationis. It holds 11 reactions and 8 genes.
The model file names no subsystems; reactions are grouped by the subsystem or pathway that their identifiers have in BiGG, VMH, KEGG or MetaCyc, so a group may be only a fragment of its pathway.

1. (S)-malate:NAD+ oxidoreductase (rxn00248_c0), EC 1.1.1.299, 1.1.1.37
   NAD + L-Malate <=> NADH + Oxaloacetate + H+  (cytosol)
   Genes: CSTAT_RS10150

2. acetyl-CoA:oxaloacetate C-acetyltransferase (thioester-hydrolysing) (rxn00256_c0), EC 2.3.3.1, 2.3.3.16, 2.3.3.3
   H2O + Acetyl-CoA + Oxaloacetate => CoA + H+ + Citrate  (cytosol)
   Genes: CSTAT_RS09365

3. citrate hydro-lyase (cis-aconitate-forming) (rxn00974_c0), EC 4.2.1.3, 4.2.1.4
   Citrate <=> H2O + cis-Aconitate  (cytosol)
   Genes: can [CSTAT_RS06615]

4. isocitrate hydro-lyase (cis-aconitate-forming) (rxn01388_c0), EC 4.2.1.3
   Isocitrate <=> H2O + cis-Aconitate  (cytosol)
   Genes: can [CSTAT_RS06615]

5. Succinate:CoA ligase (ADP-forming) (rxn00285_c0), EC 6.2.1.5
   ATP + CoA + Succinate <=> ADP + Phosphate + Succinyl-CoA  (cytosol)
   Genes: sucC [CSTAT_RS00100] and sucD [CSTAT_RS00105]

6. succinyl-CoA:enzyme N6-(dihydrolipoyl)lysine S-succinyltransferase (rxn01872_c0), EC 2.3.1.61
   Succinyl-CoA + Dihydrolipoamide <=> CoA + S-Succinyldihydrolipoamide  (cytosol)
   Genes: CSTAT_RS08185

7. 3-Carboxy-1-hydroxypropyl-ThPP:lipoamde (rxn02376_c0), EC 1.2.4.2
   Lipoamide + 3-Carboxy-1-hydroxypropyl-ThPP <=> TPP + S-Succinyldihydrolipoamide  (cytosol)
   Genes: CSTAT_RS08185

8. 2-Oxoglutarate:Thiamin diphosphate 2-oxidoreductase(decarboxylating (rxn00441_c0), EC 1.2.4.2
   2-Oxoglutarate + TPP + H+ => CO2 + 3-Carboxy-1-hydroxypropyl-ThPP  (cytosol)
   Genes: CSTAT_RS08185

9. (S)-malate hydro-lyase (fumarate-forming) (rxn00799_c0), EC 4.2.1.2
   L-Malate <=> H2O + Fumarate  (cytosol)
   Genes: CSTAT_RS08710

10. Isocitrate:NADP+ oxidoreductase (decarboxylating) (rxn01387_c0), EC 1.1.1.42
   NADP + Isocitrate <=> NADPH + H+ + Oxalosuccinate  (cytosol)
   Genes: CSTAT_RS02905

11. oxalosuccinate carboxy-lyase (2-oxoglutarate-forming) (rxn00199_c0), EC 1.1.1.42, 4.1.1.-
   H+ + Oxalosuccinate => CO2 + 2-Oxoglutarate  (cytosol)
   Genes: CSTAT_RS02905